firefly bioluminescence in an organism or community that the file does not name
Subsystem of filtered-Reactions.tbl (DriesClose/Validation-PaRMMoSaHN), a genome-scale metabolic model of an organism or community that the file does not name. It holds 15 reactions and 2 genes.

reaction | equation | compartment | EC | gene rule | PMID
rxn00020_c0: cellobiose glucohydrolase | H2O + CELB → 2 beta-D-Glucose | cytosol | 3.2.1.21 | OCPOBL_15710 or OCPOBL_19785 | -
rxn00222_c0: cellobiose glucohydrolase | H2O + CELB → 2 D-Glucose | cytosol | 3.2.1.21 | OCPOBL_15710 or OCPOBL_19785 | -
rxn09978_c0: beta-glucosidase (methyl-alpha-D-glucoside) | H2O + alpha-Methyl-D-glucoside ⇌ D-Glucose + Methanol | cytosol | 3.2.1.21 | OCPOBL_15710 or OCPOBL_19785 | -
rxn09979_c0: beta-glucosidase | H2O + beta-Methylglucoside ⇌ D-Glucose + Methanol | cytosol | 3.2.1.21 | OCPOBL_15710 or OCPOBL_19785 | -
rxn03402_c0: beta-D-Glucosyl-2-coumarinate glucohydrolase | H2O + beta-D-Glucosyl-2-coumarinate → D-Glucose + 2-Coumarinate | cytosol | 3.2.1.21 | OCPOBL_15710 or OCPOBL_19785 | -
rxn06403_c0: D-Glucoside glucohydrolase | H2O + D-Glucoside → D-Glucose + ROH | cytosol | 3.2.1.21 | OCPOBL_15710 or OCPOBL_19785 | -
rxn06823_c0: Cyanoglycoside glucohydrolase | H2O + Cyanoglycoside → D-Glucose + Cyanohydrin | cytosol | 3.2.1.21 | OCPOBL_15710 or OCPOBL_19785 | -
rxn15007_c0: cellobiose glucohydrolase | H2O + beta-Cellobiose → 2 beta-D-Glucose | cytosol | 3.2.1.21 | OCPOBL_15710 or OCPOBL_19785 | -
rxn15033_c0: cellobiose glucohydrolase | H2O + alpha-Cellobiose → 2 ALPHA-D-GLUCOSE | cytosol | 3.2.1.21 | OCPOBL_15710 or OCPOBL_19785 | -
rxn15501_c0: Cyanoglycoside glucohydrolase | H2O + Cyanoglycoside → beta-D-Glucose + Cyanohydrin | cytosol | 3.2.1.21 | OCPOBL_15710 or OCPOBL_19785 | -
rxn15502_c0: Cyanoglycoside glucohydrolase | H2O + Cyanoglycoside → Cyanohydrin + ALPHA-D-GLUCOSE | cytosol | 3.2.1.21 | OCPOBL_15710 or OCPOBL_19785 | -
rxn15505_c0: beta-D-Glucosyl-2-coumarinate glucohydrolase | H2O + beta-D-Glucosyl-2-coumarinate → beta-D-Glucose + 2-Coumarinate | cytosol | 3.2.1.21 | OCPOBL_15710 or OCPOBL_19785 | -
rxn15506_c0: beta-D-Glucosyl-2-coumarinate glucohydrolase | H2O + beta-D-Glucosyl-2-coumarinate → 2-Coumarinate + ALPHA-D-GLUCOSE | cytosol | 3.2.1.21 | OCPOBL_15710 or OCPOBL_19785 | -
rxn15575_c0: 1,4-beta-D-Glucan glucohydrolase | H2O + Cellulose → beta-D-Glucose | cytosol | 3.2.1.21 | OCPOBL_15710 or OCPOBL_19785 | -
rxn90112_c0: Extracellular cellulose degradation | 499 H2O + Cellulose-e0 → 500 D-Glucose | extracellular space | 3.2.1.21 | OCPOBL_15710 or OCPOBL_19785 | -

Genes: OCPOBL_15710, OCPOBL_19785